Butanoate metabolism in Lautropia mirabilis
Subsystem of 47671.4 (emmamglass/ProbioticsAndWomensHealth), a genome-scale metabolic model of Lautropia mirabilis. It holds 4 reactions and 2 genes.
The model file names no subsystems; reactions are grouped by the subsystem or pathway that their identifiers have in BiGG, VMH, KEGG or MetaCyc, so a group may be only a fragment of its pathway.
Identifiers like lmir:NCTC12852_01833 are KEGG genes, often of other species, which seem to stand in for this genome's matching genes.

- (S,S)-2,3-Butanediol + NAD <-> NADH + H+ + ACTN in the cytosol. (S,S)-Butane-2,3-diol:NAD+ oxidoreductase (EC 1.1.1.76), encoded by lmir:NCTC12852_01833 or sfla:SPHFLASMR4Y_02140.
- ACTN + NAD <-> DTYL + NADH + H+ in the cytosol. Acetoin:NAD+ oxidoreductase (EC 1.1.1.-, 1.1.1.304, 1.1.1.5), encoded by lmir:NCTC12852_01833 or sfla:SPHFLASMR4Y_02140.
- (-)-acetoin + NAD <-> NADH + H+ + DTYL in the cytosol. (R)-Acetoin:NAD+ oxidoreductase (EC 1.1.1.303), encoded by lmir:NCTC12852_01833 or sfla:SPHFLASMR4Y_02140.
- BDOH + NAD <-> NADH + H+ + ACTN in the cytosol. (R,R)-Butane-2,3-diol:NAD+ oxidoreductase (EC 1.1.1.4), encoded by lmir:NCTC12852_01833 or sfla:SPHFLASMR4Y_02140.